One subsystem of Model Exported from COBRA Toolbox (Apolinario8/UC_projeto), a genome-scale metabolic model of an organism or community that the file does not name: 17 reactions and 6 genes.
The model file names no subsystems; reactions are grouped by the subsystem or pathway that their identifiers have in BiGG, VMH, KEGG or MetaCyc, so a group may be only a fragment of its pathway.

reaction | equation | compartment | EC | gene rule | PMID
1-aminocyclopropane-1-carboxylate aminohydrolase (isomerizing), chloroplast | 1-Aminocyclopropane-1-carboxylate + H2O <-> 2-Oxobutanoate + Ammonium | chloroplast | 3.5.99.7 | COBRAProtein621 [maker_Scaffold_143-augustus-gene-0.210] | -
propanoyl-CoA:formate C-propanoyltransferase, chloroplast | 2-Oxobutanoate + Coenzyme A -> Formate + Propanoyl-CoA | chloroplast | 2.3.1, 2.3.1.54 | - | -
1-aminocyclopropane-1-carboxylate aminohydrolase (isomerizing), mitochondria | 1-Aminocyclopropane-1-carboxylate + H2O <-> 2-Oxobutanoate + Ammonium | mitochondrion | 3.5.99.7 | COBRAProtein621 [maker_Scaffold_143-augustus-gene-0.210] | -
propanoyl-CoA:formate C-propanoyltransferase, mitochondria | 2-Oxobutanoate + Coenzyme A -> Formate + Propanoyl-CoA | mitochondrion | 2.3.1, 2.3.1.54 | - | -
Propanoyl-CoA:(acceptor) 2,3-oxidoreductase | Flavin adenine dinucleotide oxidized + Propanoyl-CoA <-> Flavin adenine dinucleotide reduced + Propenoyl-CoA | mitochondrion | 1.3.8.7 | COBRAProtein111 [maker_Scaffold_149-augustus-gene-0.129] | -
propionyladenylate:CoA propionyltransferase | Coenzyme A + Propionyladenylate <-> AMP + H+ + Propanoyl-CoA | mitochondrion | - | COBRAProtein407 [maker_Scaffold_119-augustus-gene-0.91] | -
ATP:propanoate adenyltransferase | ATP + Propionate (n-C3:0) <-> Propionyladenylate + Diphosphate | mitochondrion | - | COBRAProtein407 [maker_Scaffold_119-augustus-gene-0.91] | -
ATP:propanoate phosphotransferase, chloroplast | ATP + Propionate (n-C3:0) <-> ADP + Propanoyl phosphate | chloroplast | 2.7.2.15 | COBRAProtein622 [maker_Scaffold_1030-augustus-gene-0.12] | -
propanoyl-CoA:phosphate propanoyltransferase, chloroplast | Coenzyme A + Propanoyl phosphate -> Phosphate + Propanoyl-CoA | chloroplast | 2.3.1.222, 2.3.1.8 | - | -
ATP:propanoate phosphotransferase, mitochondria | ATP + Propionate (n-C3:0) <-> ADP + Propanoyl phosphate | mitochondrion | 2.7.2.15 | COBRAProtein622 [maker_Scaffold_1030-augustus-gene-0.12] | -
propanoyl-CoA:phosphate propanoyltransferase, mitochondria | Coenzyme A + Propanoyl phosphate -> Phosphate + Propanoyl-CoA | mitochondrion | 2.3.1.222, 2.3.1.8 | - | -
malonyl-CoA decarboxylase | Malonyl-CoA -> Acetyl-CoA + CO2 | cytoplasm | 4.1.1.9 | - | -
3-oxopropionyl-CoA:NAD+ oxidoreductase | H+ + Malonyl-CoA + Nicotinamide adenine dinucleotide phosphate - reduced <-> 3-oxopropionyl-CoA + H2O + Nicotinamide adenine dinucleotide phosphate | cytoplasm | - | - | -
3-hydroxypropionyl-CoA:NADP+ oxidoreductase | 3-oxopropionyl-CoA + H+ + Nicotinamide adenine dinucleotide phosphate - reduced <-> 3-Hydroxypropionyl-CoA + Nicotinamide adenine dinucleotide phosphate | cytoplasm | 1.1.1.- | - | -
3-Hydroxypropionyl-CoA hydro-lyase | 3-Hydroxypropionyl-CoA <-> H2O + Propenoyl-CoA | cytoplasm | 4.2.1.116, 4.2.1.17 | COBRAProtein161 [maker_Scaffold_1108-snap-gene-0.33] or COBRAProtein162 [maker_Scaffold_90-augustus-gene-0.15] | -
Propanoate:CoA ligase (AMP-forming), chloroplast | ATP + Coenzyme A + Propionate (n-C3:0) -> AMP + H+ + Propanoyl-CoA + Diphosphate | chloroplast | 6.2.1.17 | COBRAProtein407 [maker_Scaffold_119-augustus-gene-0.91] | -
Propanoate:CoA ligase (AMP-forming), mitochondria | ATP + Coenzyme A + Propionate (n-C3:0) -> AMP + H+ + Propanoyl-CoA + Diphosphate | mitochondrion | 6.2.1.17 | COBRAProtein407 [maker_Scaffold_119-augustus-gene-0.91] | -

Genes: COBRAProtein111, COBRAProtein621, COBRAProtein407, COBRAProtein622, COBRAProtein161, COBRAProtein162

Subsystem: Propanoate metabolism